Cardiolipin Biosynthesis CL(16:1(9Z)/20:3(11Z,14Z,17Z)/20:3(11Z,14Z,17Z)/18:1(9Z)) (SMP0210892)

Organism: Homo sapiens
Category: Metabolite Pathway / Metabolic

Description
Cardiolipin (CL) is an important component of the inner mitochondrial membrane where it constitutes about 20% of the total lipid composition. It is essential for the optimal function of numerous enzymes that are involved in mitochondrial energy metabolism (Wikipedia). Cardiolipin biosynthesis occurs mainly in the mitochondria, but there also exists an alternative synthesis route for CDP-diacylglycerol that takes place in the endoplasmic reticulum. This second route may supplement this pathway. All membrane-localized enzymes are coloured dark green in the image. First, dihydroxyacetone phosphate (or glycerone phosphate) from glycolysis is used by the cytosolic enzyme glycerol-3-phosphate dehydrogenase [NAD(+)] to synthesize sn-glycerol 3-phosphate. Second, the mitochondrial outer membrane enzyme glycerol-3-phosphate acyltransferase esterifies an acyl-group to the sn-1 position of sn-glycerol 3-phosphate to form 1-acyl-sn-glycerol 3-phosphate (lysophosphatidic acid or LPA). Third, the enzyme 1-acyl-sn-glycerol-3-phosphate acyltransferase converts LPA into phosphatidic acid (PA or 1,2-diacyl-sn-glycerol 3-phosphate) by esterifying an acyl-group to the sn-2 position of the glycerol backbone. PA is then transferred to the inner mitochondrial membrane to continue cardiolipin synthesis. Fourth, magnesium-dependent phosphatidate cytidylyltransferase catalyzes the conversion of PA into CDP-diacylglycerol. Fifth, CDP-diacylglycerol--glycerol-3-phosphate 3-phosphatidyltransferase synthesizes phosphatidylglycerophosphate (PGP). Sixth, phosphatidylglycerophosphatase and protein-tyrosine phosphatase dephosphorylates PGP to form phosphatidylglycerol (PG). Last, cardiolipin synthase catalyzes the synthesis of cardiolipin by transferring a phosphatidyl group from a second CDP-diacylglycerol to PG. It requires a divalent metal cation cofactor.

Reactions among these elements
1. Dihydroxyacetone phosphate + NADH => Glycerol 3-phosphate + NAD; catalysed by Glycerol-3-phosphate dehydrogenase [NAD(+)], cytoplasmic (GPD1)

Proteins
Glycerol-3-phosphate dehydrogenase [NAD(+)], cytoplasmic (GPD1, P21695); 1-Acyl-sn-glycerol-3-phosphate acyltransferase epsilon (AGPAT5, Q9NUQ2); Phosphatidate cytidylyltransferase 2 (CDS2, O95674); CDP-diacylglycerol--glycerol-3-phosphate 3-phosphatidyltransferase, mitochondrial (PGS1, Q32NB8); Phosphatidylglycerophosphatase and protein-tyrosine phosphatase 1 (PTPMT1, Q8WUK0); Cardiolipin synthase (CRLS1, Q9UJA2); Glycerol-3-phosphate acyltransferase

Genes in the diagram
GPAM

Metabolites
Coenzyme A; Cytidine monophosphate; Cytidine triphosphate; Dihydroxyacetone phosphate; Eicosatrienoyl-CoA; Glycerol 3-phosphate; Hydrogen Ion; LysoPA(16:1(9Z)/0:0); NAD; NADH; PG(16:0/16:0); Phosphate; Pyrophosphate; Water

References
PMID 16678169, PMID 21173190, PMID 22409430, PMID 18238778, PMID 24549054, PMID 7772607, PMID 14702039, PMID 17974005